Reactions with no subsystem in Enterococcus faecalis TX0635 WH245
Subsystem of AGORA2 Enterococcus faecalis TX0635 WH245, a genome-scale metabolic model of Enterococcus faecalis TX0635 WH245, version 2.01. It holds 11 reactions and 10 genes.

- ADP [cytosol] + 4 proton [extracellular space] + hydrogenphosphate [cytosol] => ATP [cytosol] + Water [cytosol] + 3 proton [cytosol]. ATP synthase (four protons for one ATP) (EC 3.6.3.14), encoded by unknown gene and UMA_RS18180 and unknown gene and UMA_RS18160 and UMA_RS18165 and unknown gene and UMA_RS18175 and unknown gene and UMA_RS18170.
- 2 proton [cytosol] + 0.5 O2 [cytosol] + Ubiquinol-8 [cytosol] => Water [cytosol] + 2 proton [extracellular space] + Ubiquinone-8 [cytosol]. cytochrome oxidase bd (ubiquinol-8: 2 protons) (EC 1.10.3.14), encoded by 749509.5.1926_19.peg or 749509.5.1927_17.peg.
- Reduced ferredoxin + Nicotinamide adenine dinucleotide phosphate => Oxidized ferredoxin + proton + Nicotinamide adenine dinucleotide phosphate - reduced in the cytosol. frdo (EC 1.18.1.2), no gene assigned.
- Hydrogen [cytosol] + 2 proton [cytosol] + Ubiquinone-8 [cytosol] => 2 proton [extracellular space] + Ubiquinol-8 [cytosol]. hydrogenase (ubiquinone-8: 2 protons) (EC 1.12.99.6), encoded by unknown genes and UMA_RS16405 and unknown gene.
- proton + Nicotinamide adenine dinucleotide - reduced + Ubiquinone-8 => Nicotinamide adenine dinucleotide + Ubiquinol-8 in the cytosol. NADH dehydrogenase (ubiquinone-8 ) (EC 1.6.5.3), encoded by UMA_RS16375 or UMA_RS08720.
- 2 proton [cytosol] + Menaquinol 8 [cytosol] + 0.5 O2 [cytosol] => Water [cytosol] + 2 proton [extracellular space] + Menaquinone 8 [cytosol]. cytochrome oxidase bd (menaquinol-8: 2 protons) (EC 1.10.3.12), encoded by 749509.5.1926_19.peg or 749509.5.1927_17.peg.
- proton + Menaquinone 8 + Nicotinamide adenine dinucleotide - reduced => Menaquinol 8 + Nicotinamide adenine dinucleotide in the cytosol. NADH dehydrogenase (menaquinone-8 & 0 protons) (EC 1.6.5.3), encoded by UMA_RS08720 or UMA_RS16375.
- proton + Menaquinol 8 + Trimethylamine N-oxide => Water + Menaquinone 8 + trimethylamine in the cytosol. Trimethylamine N-oxide reductase (menaquinol 8) (EC 1.6.6.9), no gene assigned.
- 0.0079397 10-Formyltetrahydrofolate + 0.0079397 2-Demethylmenaquinone 8 + 0.0079397 5-Methyltetrahydrofolate + 0.0079397 acyl carrier protein + 0.0018061 Peptidoglycan polymer (n subunits) + 0.0079397 Adenosylcobalamin + 0.0018061 Anteisoheptadecanoyllipoteichoic acid (n=24), linked, unsubstituted + 0.0018061 Anteisoheptadecanoyllipoteichoic acid (n=24), linked, N-acetyl-D-glucosamine + 0.0018061 Anteisoheptadecanoyllipoteichoic acid (n=24), linked, D-alanine substituted + 0.0018061 Anteisoheptadecanoyllipoteichoic acid (n=24), linked, glucose substituted + 0.26756 L-alanine + 0.0079397 S-Adenosyl-L-methionine + 0.1934 L-arginine + 0.14833 L-asparagine + 0.14833 L-aspartate + 41.2914 ATP + 0.0079397 calcium(2+) + 0.0079397 Chloride + 0.0085871 cardiolipin (tetraoctadecanoyl, n-C18:0) + 0.0085871 cardiolipin (14-methyl-hexadecanoyl, anteiso-C17) + 0.0085871 cardiolipin (15-methyl-hexadecanoyl, iso-C17) + 0.0079397 Coenzyme A + 0.0079397 Co2+ + 0.026124 CTP + 0.0079397 Cu2+ + 0.056954 L-cysteine + 0.016798 dATP + 0.010079 dCTP + 0.010079 dGTP + DNA replication + 0.016798 dTTP + 0.0079397 Flavin adenine dinucleotide oxidized + 0.0079397 Fe2+ + 0.0079397 Fe3+ + 0.261 L-glutamine + 0.261 L-glutamate + 0.40933 Glycine + 0.0018061 glycerol teichoic acid (n=45), linked, unsubstituted + 0.0018061 glycerol teichoic acid (n=45), linked, D-ala substituted + 0.0018061 glycerol teichoic acid (n=45), linked, glucose substituted + 0.0079397 Reduced glutathione + 0.042403 GTP + 41.257 proton + 0.081948 L-histidine + 0.0018061 Isoheptadecanoyllipoteichoic acid (n=24), linked, unsubstituted + 0.0018061 Isoheptadecanoyllipoteichoic acid (n=24), linked, N-acetyl-D-glucosamine + 0.0018061 Isoheptadecanoyllipoteichoic acid (n=24), linked, D-alanine substituted + 0.0018061 Isoheptadecanoyllipoteichoic acid (n=24), linked, glucose substituted + 0.27043 L-isoleucine + 0.0079397 potassium + 0.34746 L-leucine + 0.3237 L-lysine + 0.1135 L-methionine + 0.0079397 magnesium + 0.0079397 Mn2+ + 0.0079397 Menaquinone 8 + 0.0079397 Nicotinamide adenine dinucleotide + 0.0079397 Nicotinamide adenine dinucleotide phosphate + 0.0085871 phosphatidylethanolamine (dioctadecanoyl, n-C18:0) + 0.0085871 Phosphatidylethanolamine (14-methyl-hexadecanoyl, anteiso-C17) + 0.0085871 Phosphatidylethanolamine (15-methyl-hexadecanoyl, iso-C17) + 0.0085871 Phosphatidylglycerol (dioctadecanoyl, n-C18:0) + 0.0085871 Phosphatidylglycerol (14-methyl-hexadecanoyl, anteiso-C17) + 0.0085871 Phosphatidylglycerol (15-methyl-hexadecanoyl, iso-C17) + 0.17619 L-phenylalanine + 0.0079397 Protoheme + 0.16103 L-proline + Protein biosynthesis + 0.0079397 Putrescine + 0.0079397 Pyridoxal 5-phosphate + 0.0079397 Ubiquinone-8 + 0.0079397 Riboflavin + RNA transcription + 0.21675 L-serine + 0.0079397 Siroheme + 0.0079397 sulfate + 0.0079397 Spermidine + 0.0018061 Stearoyllipoteichoic acid (n=24), linked, unsubstituted + 0.0018061 Stearoyllipoteichoic acid (n=24), linked, N-acetyl-D-glucosamine + 0.0018061 Stearoyllipoteichoic acid (n=24), linked, D-alanine substituted + 0.0018061 Stearoyllipoteichoic acid (n=24), linked, glucose substituted + 0.0018061 minor teichoic acid (acetylgalactosamine glucose phosphate, n=30) + 0.0079397 5,6,7,8-Tetrahydrofolate + 0.0079397 Thiamine diphosphate + 0.18684 L-threonine + 0.054496 L-tryptophan + 0.11104 L-tyrosine + 0.0018061 Undecaprenyl diphosphate + 0.028225 UTP + 0.30772 L-valine + 0.0079397 Zinc => 0.0072242 Peptidoglycan polymer (n-1 subunits) + 41.257 ADP + 0.0079397 apoprotein + Produced biomass + 0.0079397 Cobinamide + 0.0079397 5,6-Dimethylbenzimidazole + 45.354 Water + 41.2491 hydrogenphosphate + 0.1849 Diphosphate in the cytosol. bio1, no gene assigned.
- 2-Demethylmenaquinone 8 + proton + Nicotinamide adenine dinucleotide - reduced => 2-Demethylmenaquinol 8 + Nicotinamide adenine dinucleotide in the cytosol. NADH dehydrogenase (demethylmenaquinone-8 & 0 protons) (EC 1.6.5.3), encoded by UMA_RS16375 or UMA_RS08720.
- 2-Demethylmenaquinol 8 + proton + Trimethylamine N-oxide => 2-Demethylmenaquinone 8 + Water + trimethylamine in the cytosol. Trimethylamine N-oxide reductase (demethylmenaquinol 8) (EC 1.6.6.9), no gene assigned.

Genes: UMA_RS18180, UMA_RS18160, UMA_RS18165, UMA_RS18175, UMA_RS18170, 749509.5.1926_19.peg, 749509.5.1927_17.peg, UMA_RS16405, UMA_RS08720, UMA_RS16375